EMBL GEMs Rahnella aquatilis HX2: Cysteine Metabolism
Organism: Rahnella aquatilis HX2
13 reactions and 32 genes.
The model file names no subsystems; reactions are grouped by the subsystem or pathway that their identifiers have in BiGG, VMH, KEGG or MetaCyc, so a group may be only a fragment of its pathway.

1. Alanyl aminopeptidase (cys-gly), EC 3.4.13.18
   Cys-Gly + H2O => L-Cysteine + Glycine  (cytosol)
   Genes: WP_013574287.1 or WP_013574364.1 or WP_013574365.1 or WP_015689622.1 or WP_015690495.1

2. Cysteine Desulfhydrase, EC 4.4.1.8
   L-Cysteine + H2O => Hydrogen sulfide + Ammonium + Pyruvate  (cytosol)
   Genes: WP_013573560.1 or WP_013573978.1 or WP_013575436.1 or WP_013575775.1

3. Cysteine synthase, EC 2.5.1.65
   O-Acetyl-L-serine + Hydrogen sulfide => Acetate + L-Cysteine + H+  (cytosol)
   Genes: WP_013574428.1 or WP_013574434.1 or WP_013576630.1

4. Cysteine desulfurase
   L-Cysteine => L-Alanine + Sulfur  (cytosol)
   Genes: WP_013574364.1

5. D-cysteine desulfhydrase, EC 4.4.1.15
   D-Cysteine + H2O => Hydrogen sulfide + Ammonium + Pyruvate  (cytosol)
   Genes: WP_013575775.1 or WP_013575776.1

6. Sulfate adenyltransferase, EC 2.7.7.4
   ATP + GTP + H2O + Sulfate => Adenosine 5'-phosphosulfate + GDP + Phosphate + Diphosphate  (cytosol)
   Genes: WP_013573670.1 or (WP_013574008.1 and WP_013574009.1)

7. Adenylyl-sulfate kinase, EC 2.7.1.25
   Adenosine 5'-phosphosulfate + ATP => ADP + H+ + 3'-Phosphoadenylyl sulfate  (cytosol)
   Genes: WP_013574010.1 or WP_015690372.1

8. Phosphoadenylyl-sulfate reductase (thioredoxin), EC 1.8.4.8
   3'-Phosphoadenylyl sulfate + Reduced thioredoxin => 2 H+ + Adenosine 3',5'-bisphosphate + Sulfite + Oxidized thioredoxin  (cytosol)
   Genes: WP_013574005.1 or WP_013574074.1 or WP_013577537.1 or (WP_013574005.1 and WP_013574074.1) or (WP_013574005.1 and WP_013577537.1)

9. 3',5'-bisphosphate nucleotidase, EC 3.1.3.7
   H2O + Adenosine 3',5'-bisphosphate => AMP + Phosphate  (cytosol)
   Genes: WP_013573783.1

10. Sulfite reductase  NADPH2, EC 1.8.1.2
   5 H+ + 3 NADPH + Sulfite => 3 H2O + Hydrogen sulfide + 3 NADP+  (cytosol)
   Genes: WP_013577675.1 or (WP_013574003.1 and WP_013574004.1)

11. Phosphoadenylyl-sulfate reductase (glutaredoxin), EC 1.8.4.8
   Glutaredoxin (reduced) + 3'-Phosphoadenylyl sulfate => Glutaredoxin (oxidized) + 2 H+ + Adenosine 3',5'-bisphosphate + Sulfite  (cytosol)
   Genes: WP_013574005.1 or WP_013575818.1 or WP_013576083.1 or WP_013577603.1 or (WP_013574005.1 and WP_013575015.1) or (WP_013574005.1 and WP_013575818.1) or (WP_013574005.1 and WP_013576083.1) or (WP_013574005.1 and WP_013577603.1)

12. Serine O-acetyltransferase, EC 2.3.1.30
   Acetyl-CoA + L-Serine <=> O-Acetyl-L-serine + CoA  (cytosol)
   Genes: WP_013576061.1 or WP_013577600.1

13. O-acetyl-L-serine sulfhydrylase, EC 2.5.1.47
   O-Acetyl-L-serine + Thiosulfate => Acetate + S-Sulfo-L-cysteine  (cytosol)
   Genes: WP_013574428.1 or WP_013575799.1